Phycisphaera-mikurensis (paromita98/RECONSTRUCTION-OF-GENOME-SCALE-METABOLIC-MODEL): L-arginine biosynthesis IV (archaebacteria)
Organism: Phycisphaera mikurensis
5 reactions and 4 genes.

1. hydrogen-carbonate:L-glutamine amido-ligase (ADP-forming, carbamate-phosphorylating), EC 6.3.5.5, 2.7.2.9
   H2O + 2 ATP + L-Glutamine + H2CO3 => 2 H+ + 2 ADP + Phosphate + L-Glutamate + Carbamoylphosphate  (cytosol)
   Genes: NC_017080_1_1314666_1311217 and NC_017080_1_533826_532693

2. Carbamoyl-phosphate:L-ornithine carbamoyltransferase, EC 2.1.3.3
   Carbamoylphosphate + Ornithine => H+ + Phosphate + Citrulline  (cytosol)

3. L-Citrulline:L-aspartate ligase (AMP-forming), EC 6.3.4.5
   ATP + L-Aspartate + Citrulline => 2 H+ + AMP + PPi + L-Argininosuccinate  (cytosol)
   Genes: NC_017080_1_2066612_2065413

4. 2-(Nomega-L-arginino)succinate arginine-lyase (fumarate-forming), EC 4.3.2.1
   L-Argininosuccinate <=> Fumarate + L-Arginine  (cytosol)
   Genes: NC_017080_1_2027475_2026237

5. rxn07456, EC 6.3.5.5, 2.7.2.9
   NH3 + 2 ATP + H2CO3 => 2 H+ + 2 ADP + Phosphate + Carbamoylphosphate  (cytosol)
   Genes: NC_017080_1_1314666_1311217 and NC_017080_1_533826_532693